Histidine metabolism in Mus musculus
Subsystem of Mus musculus (SchroederLabWSU/ecMMU1868-TPS), a genome-scale metabolic model of Mus musculus. It holds 26 reactions and 19 genes.

1. Formation of Methyl-Histidine (3MHISc)
   S-Adenosyl-L-Methionine + L-Histidine → 3-Methylhistidine + S-Adenosyl-L-Homocysteine + H+  (cytoplasm)

2. Formation of Methyl-Histidine (reversible) (3MHISc_REV)
   3-Methylhistidine + S-Adenosyl-L-Homocysteine + H+ → S-Adenosyl-L-Methionine + L-Histidine  (cytoplasm)

3. S-Adenosyl-L-methionine:histamine N-tele-methyltransferase (SAMHISTA), EC 2.1.1.8
   S-Adenosyl-L-Methionine + Histamine → S-Adenosyl-L-Homocysteine + H+ + N(Tele)-Methylhistaminium  (cytoplasm)
   Genes: Hnmt
   Rhea 19301, 19302; KEGG R02155; MetaNetX MNXR104271

4. N-Methylhistamine:oxygen oxidoreductase (deaminating) (MHISOR)
   H2O + N(Tele)-Methylhistaminium + Oxygen → 1-Methylimidazole-4-Acetaldehyde + Hydrogen Peroxide + Ammonium  (cytoplasm)
   Genes: Aoc1
   MetaNetX MNXR101554

5. 3-Methylimidazole acetaldehyde:NAD+ oxidoreductase (MACOXO_EXP_1)
   1-Methylimidazole-4-Acetaldehyde + H2O + NAD+ → 3-Methylimidazoleacetic Acid + 2 H+ + NADH  (cytoplasm)
   Genes: Aldh3a1
   MetaNetX MNXR101326

6. 3-Methylimidazole acetaldehyde:NAD+ oxidoreductase (MACOXO_EXP_2)
   1-Methylimidazole-4-Acetaldehyde + H2O + NAD+ → 3-Methylimidazoleacetic Acid + 2 H+ + NADH  (cytoplasm)
   Genes: Aldh3b1
   MetaNetX MNXR101326

7. 3-Methylimidazole acetaldehyde:NAD+ oxidoreductase (MACOXO_EXP_3)
   1-Methylimidazole-4-Acetaldehyde + H2O + NAD+ → 3-Methylimidazoleacetic Acid + 2 H+ + NADH  (cytoplasm)
   Genes: Maob
   MetaNetX MNXR101326

8. 3-Methylimidazole acetaldehyde:NAD+ oxidoreductase (MACOXO_EXP_4)
   1-Methylimidazole-4-Acetaldehyde + H2O + NAD+ → 3-Methylimidazoleacetic Acid + 2 H+ + NADH  (cytoplasm)
   Genes: Aldh3b3
   MetaNetX MNXR101326

9. 3-Methylimidazole acetaldehyde:NAD+ oxidoreductase (MACOXO_EXP_5)
   1-Methylimidazole-4-Acetaldehyde + H2O + NAD+ → 3-Methylimidazoleacetic Acid + 2 H+ + NADH  (cytoplasm)
   Genes: Aldh3b2
   MetaNetX MNXR101326

10. 3-Methylimidazole acetaldehyde:NAD+ oxidoreductase (MACOXO_EXP_6)
   1-Methylimidazole-4-Acetaldehyde + H2O + NAD+ → 3-Methylimidazoleacetic Acid + 2 H+ + NADH  (cytoplasm)
   Genes: Aldh1a3
   MetaNetX MNXR101326

11. Histidine decarboxylase (HISDC_EXP_1), EC 4.1.1.22, 4.1.1.28
   H+ + L-Histidine → CO2 + Histamine  (cytoplasm)
   Genes: Ddc
   Rhea 20840, 20841; KEGG R01167; MetaNetX MNXR100581

12. HISTASE, EC 1.4.3.22, 1.4.3.6
   H2O + Histamine + Oxygen → Hydrogen Peroxide + Imidazole-4-Acetaldehyde + Ammonium  (cytoplasm)
   Genes: Aoc1
   Rhea 25625, 25626; KEGG R02150; MetaNetX MNXR95850

13. Imidazole acetaldeyde dehydrogenase (IMACTD_EXP_1), EC 1.2.1.3
   H2O + Imidazole-4-Acetaldehyde + NAD+ → 2 H+ + Imidazol-4-Ylacetate + NADH  (cytoplasm)
   Genes: Aldh1a1
   Rhea 31059, 31060; KEGG R04065; MetaNetX MNXR95745

14. Imidazole acetaldeyde dehydrogenase (IMACTD_EXP_2), EC 1.2.1.3
   H2O + Imidazole-4-Acetaldehyde + NAD+ → 2 H+ + Imidazol-4-Ylacetate + NADH  (cytoplasm)
   Genes: Aldh1a2
   Rhea 31059, 31060; KEGG R04065; MetaNetX MNXR95745

15. Imidazole acetaldeyde dehydrogenase (IMACTD_EXP_3), EC 1.2.1.3
   H2O + Imidazole-4-Acetaldehyde + NAD+ → 2 H+ + Imidazol-4-Ylacetate + NADH  (cytoplasm)
   Genes: Aldh3a2
   Rhea 31059, 31060; KEGG R04065; MetaNetX MNXR95745

16. Imidazole acetaldeyde dehydrogenase (IMACTD_EXP_4), EC 1.2.1.3
   H2O + Imidazole-4-Acetaldehyde + NAD+ → 2 H+ + Imidazol-4-Ylacetate + NADH  (cytoplasm)
   Genes: Aldh9a1
   Rhea 31059, 31060; KEGG R04065; MetaNetX MNXR95745

17. Imidazole acetaldeyde dehydrogenase (IMACTD_EXP_5), EC 1.2.1.3
   H2O + Imidazole-4-Acetaldehyde + NAD+ → 2 H+ + Imidazol-4-Ylacetate + NADH  (cytoplasm)
   Genes: Aldh7a1
   Rhea 31059, 31060; KEGG R04065; MetaNetX MNXR95745

18. Histidine decarboxylase (HISDC_EXP_2), EC 4.1.1.22, 4.1.1.28
   H+ + L-Histidine → CO2 + Histamine  (cytoplasm)
   Genes: Hdc
   Rhea 20840, 20841; KEGG R01167; MetaNetX MNXR100581

19. Histidase r (HISDr), EC 4.3.1.3
   L-Histidine → Ammonium + Urocanate  (cytoplasm)
   Genes: Hal
   Rhea 21232, 21233; KEGG R01168; MetaNetX MNXR100639

20. Urocanase (URCN), EC 4.2.1.49
   H2O + Urocanate → 4-Imidazolone-5-Propanoate  (cytoplasm)
   Genes: Uroc1
   Rhea 13101, 13102; KEGG R02914; MetaNetX MNXR105150

21. Imidazolonepropionase (IZPN), EC 3.5.2.7
   4-Imidazolone-5-Propanoate + H2O → N-Formimidoyl-L-Glutamate + H+  (cytoplasm)
   Genes: Amdhd1
   Rhea 23660, 23661; KEGG R02288; MetaNetX MNXR100896

22. Formimidoyltransferase cyclodeaminase (GluForTx), EC 2.1.2.5, 4.3.1.4
   N-Formimidoyl-L-Glutamate + H+ + 5,6,7,8-Tetrahydrofolate → 5-Formiminotetrahydrofolate + L-Glutamate  (cytoplasm)
   Genes: Ftcd
   Rhea 15097, 15098; KEGG R02287; MetaNetX MNXR100281

23. Formation of Homocarnosine (HMCARNc)
   4-Aminobutanoate + ATP + L-Histidine → AMP + H+ + Homocarnosine + Diphosphate  (cytoplasm)

24. RE3629 (RE3629C)
   S-[2-Carboxy-1-(1 H-Imidazol-4-Yl)Ethyl]-L-Cysteine + Acetyl Coenzyme A → N-Acetyl-S-[2-Carboxy-1-(1 H-Imidazol-4-Yl)Ethyl]-L-Cysteine + CoA + H+  (cytoplasm)
   MetaNetX MNXR103988

25. RE3630C
   N-Acetyl-S-[2-Carboxy-1-(1 H-Imidazol-4-Yl)Ethyl]-L-Cysteine + H2O → S-[2-Carboxy-1-(1 H-Imidazol-4-Yl)Ethyl]-L-Cysteine + Acetate  (cytoplasm)

26. RE3630C (reversible) (RE3630C_REV)
   S-[2-Carboxy-1-(1 H-Imidazol-4-Yl)Ethyl]-L-Cysteine + Acetate → N-Acetyl-S-[2-Carboxy-1-(1 H-Imidazol-4-Yl)Ethyl]-L-Cysteine + H2O  (cytoplasm)

Genes: Ftcd, Ddc, Hdc, Hal, Aoc1, Aldh1a1, Aldh1a2, Aldh3a2, Aldh9a1, Aldh7a1, Amdhd1, Aldh3a1, Aldh3b1, Maob, Aldh3b3, Aldh3b2, Aldh1a3, Hnmt, Uroc1